A KEGG organism pathway
Organism: Sphingobium sp. SYK-6 (Prokaryotes > Bacteria > Alphaproteobacteria > Sphingobium)
Genes are placed on KEGG's reference pathway by orthology. The organism may not use every step.

## Reactions
  Benzoyl phosphate => Benzoate. Benzoyl phosphate + H2O <=> Benzoate + Orthophosphate (R01421, EC 3.6.1.7). Catalysed by acylphosphatase: acyP (SLG_18060).
  3,4-Dihydroxybenzoate => 4-Carboxy-2-hydroxymuconate semialdehyde. 3,4-Dihydroxybenzoate + Oxygen <=> 4-Carboxy-2-hydroxymuconate semialdehyde (R01632, EC 1.13.11.8). Catalysed by protocatechuate 4,5-dioxygenase, alpha chain: SLG_01790, SLG_37530, ligA (SLG_12510); protocatechuate 4,5-dioxygenase, beta chain: SLG_01800, ligB (SLG_12500), SLG_37520.
  Vanillate => 3,4-Dihydroxybenzoate. Vanillate + Tetrahydrofolate <=> 3,4-Dihydroxybenzoate + 5-Methyltetrahydrofolate (R10136, EC 2.1.1.341). Catalysed by vanillate/3-O-methylgallate O-demethylase: ligM (SLG_12740).
  4-Hydroxybenzaldehyde => 4-Hydroxybenzoate. 4-Hydroxybenzaldehyde + NAD+ + H2O <=> 4-Hydroxybenzoate + NADH + H+ (R01293, EC 1.2.1.28). Catalysed by benzaldehyde dehydrogenase (NAD): ligV (SLG_07060).
  4-Hydroxyphenylglyoxylate => 4-Hydroxybenzaldehyde. 4-Hydroxyphenylglyoxylate <=> 4-Hydroxybenzaldehyde + CO2 (R02672, EC 4.1.1.7). Catalysed by benzoylformate decarboxylase: mdlC (SLG_24950).
  alpha-Oxo-benzeneacetic acid => Benzaldehyde. alpha-Oxo-benzeneacetic acid <=> Benzaldehyde + CO2 (R01764, EC 4.1.1.7). Catalysed by benzoylformate decarboxylase: mdlC.
  Benzaldehyde => Benzoate. Benzaldehyde + NAD+ + H2O <=> Benzoate + NADH + H+ (R01419, EC 1.2.1.28). Catalysed by benzaldehyde dehydrogenase (NAD): ligV.
  Crotonoyl-CoA => (S)-3-Hydroxybutanoyl-CoA. (S)-3-Hydroxybutanoyl-CoA <=> Crotonoyl-CoA + H2O (R03026, EC 4.2.1.17). Catalysed by enoyl-CoA hydratase: SLG_15980.
  Benzamide => Benzoate. Benzamide + H2O <=> Benzoate + Ammonia (R05590, EC 3.5.1.4). Catalysed by amidase: SLG_20880.
  Syringic acid => 3-O-Methylgallate. Syringic acid + Tetrahydrofolate <=> 3-O-Methylgallate + 5-Methyltetrahydrofolate (R09270, EC 2.1.1.-). Catalysed by syringate O-demethylase: desA (SLG_25000).
  3-O-Methylgallate => 2-Pyrone-4,6-dicarboxylate. 3-O-Methylgallate + Oxygen <=> 2-Pyrone-4,6-dicarboxylate + Methanol (R04280, EC 1.13.11.8, 1.13.11.-). Catalysed by protocatechuate 4,5-dioxygenase, alpha chain: SLG_01790, SLG_37530, ligA; protocatechuate 4,5-dioxygenase, beta chain: SLG_01800, ligB, SLG_37520; 3-O-methylgallate 3,4-dioxygenase: desZ (SLG_19030).
  2-Pyrone-4,6-dicarboxylate => (1E)-4-Oxobut-1-ene-1,2,4-tricarboxylate. 2-Pyrone-4,6-dicarboxylate + H2O <=> (1E)-4-Oxobut-1-ene-1,2,4-tricarboxylate (R04277, EC 3.1.1.57). Catalysed by 2-pyrone-4,6-dicarboxylate lactonase: ligI (SLG_12570), SLG_31300.
  3-O-Methylgallate => Gallate. 3-O-Methylgallate + Tetrahydrofolate <=> Gallate + 5-Methyltetrahydrofolate (R09271, EC 2.1.1.341). Catalysed by vanillate/3-O-methylgallate O-demethylase: ligM.
  Gallate => (1E)-4-Oxobut-1-ene-1,2,4-tricarboxylate. Gallate + Oxygen <=> (1E)-4-Oxobut-1-ene-1,2,4-tricarboxylate (R09565, EC 1.13.11.57, 1.13.11.8). Catalysed by gallate dioxygenase: desB (SLG_03330); protocatechuate 4,5-dioxygenase, alpha chain: SLG_01790, SLG_37530, ligA; protocatechuate 4,5-dioxygenase, beta chain: SLG_01800, ligB, SLG_37520.
  3-O-Methylgallate => 4-Carboxy-2-hydroxy-6-methoxy-6-oxohexa-2,4-dienoate. 3-O-Methylgallate + Oxygen <=> 4-Carboxy-2-hydroxy-6-methoxy-6-oxohexa-2,4-dienoate (R09272, EC 1.13.11.8, 1.13.11.-). Catalysed by protocatechuate 4,5-dioxygenase, alpha chain: SLG_01790, SLG_37530, ligA; protocatechuate 4,5-dioxygenase, beta chain: SLG_01800, ligB, SLG_37520; 3-O-methylgallate 3,4-dioxygenase: desZ.
  5,5'-Dehydrodivanillate => 2,2',3-Trihydroxy-3'-methoxy-5,5'-dicarboxybiphenyl. 5,5'-Dehydrodivanillate + Oxygen + NADPH + H+ <=> 2,2',3-Trihydroxy-3'-methoxy-5,5'-dicarboxybiphenyl + NADP+ + H2O + Formaldehyde (R09275). Catalysed by 5,5'-dehydrodivanillate O-demethylase oxygenase subunit: ligX (SLG_07770); 5,5'-dehydrodivanillate O-demethylase ferredoxin subunit: SLG_08500; 5,5'-dehydrodivanillate O-demethylase ferredoxin reductase subunit: SLG_21200.
  2,2',3-Trihydroxy-3'-methoxy-5,5'-dicarboxybiphenyl => 4-[2-(5-Carboxy-2-hydroxy-3-methoxyphenyl)-2-oxoethylidene]-2-hydroxy-2-pentenedioate. 2,2',3-Trihydroxy-3'-methoxy-5,5'-dicarboxybiphenyl + Oxygen <=> 4-[2-(5-Carboxy-2-hydroxy-3-methoxyphenyl)-2-oxoethylidene]-2-hydroxy-2-pentenedioate (R09276). Catalysed by OH-DDVA oxygenase: ligZ (SLG_07720).
  4-[2-(5-Carboxy-2-hydroxy-3-methoxyphenyl)-2-oxoethylidene]-2-hydroxy-2-pentenedioate => 5-Carboxyvanillic acid. 4-[2-(5-Carboxy-2-hydroxy-3-methoxyphenyl)-2-oxoethylidene]-2-hydroxy-2-pentenedioate + H2O <=> 5-Carboxyvanillic acid + 4-Methylene-2-oxoglutarate (R09277). Catalysed by OH-DDVA meta-cleavage compound hydrolase: ligY (SLG_07750), SLG_19020.
  5-Carboxyvanillic acid => Vanillate. 5-Carboxyvanillic acid <=> Vanillate + CO2 (R09278). Catalysed by 5-carboxyvanillate decarboxylase: ligW (SLG_07850), SLG_06630, ligW2 (SLG_12810).
  2-Hydroxy-2-hydropyrone-4,6-dicarboxylate + NAD+ <=> 2-Pyrone-4,6-dicarboxylate + NADH + H+ (R04278, EC 1.1.1.312). Catalysed by 2-hydroxy-4-carboxymuconate semialdehyde hemiacetal dehydrogenase: ligC (SLG_12490).
  2-Hydroxy-2-hydropyrone-4,6-dicarboxylate + NADP+ <=> 2-Pyrone-4,6-dicarboxylate + NADPH + H+ (R04279, EC 1.1.1.312). Catalysed by 2-hydroxy-4-carboxymuconate semialdehyde hemiacetal dehydrogenase: ligC.

## Compounds on the reference map, across all species
Catechol; Anthranilate; Phenol; 4-Hydroxybenzoate; Benzoate; 2,3-Dihydroxybenzoate; 3,4-Dihydroxybenzoate; Benzaldehyde; Aniline; p-Benzoquinone; Benzoyl-CoA; Hydroquinone; 4-Aminobenzoate; 3-Hydroxyanthranilate; 4-Hydroxybenzaldehyde; 4-Hydroxy-3-methoxy-benzaldehyde; 4-Nitrophenol; Crotonoyl-CoA; 1,2,3-Trihydroxybenzene; (S)-3-Hydroxybutanoyl-CoA; Gallate; o-Methoxyphenol; (R)-Mandelate; (S)-Mandelate; 2-Aminophenol; alpha-Oxo-benzeneacetic acid; Phloroglucinol; 2-Maleylacetate; 4-Nitrocatechol; Anthraniloyl-CoA; 4-Hydroxyaniline; Hydroxylaminobenzene; Phenolic phosphate; Benzene-1,2,4-triol; 4-Hydroxybenzoyl-CoA; (S)-4-Hydroxymandelate; 4-Nitrophenyl phosphate; 4-Hydroxyphenylglyoxylate; 2-Pyrone-4,6-dicarboxylate; 2-Aminomuconate semialdehyde; (1E)-4-Oxobut-1-ene-1,2,4-tricarboxylate; 4-Carboxy-2-hydroxymuconate semialdehyde; 2-Amino-5-oxocyclohex-1-enecarbonyl-CoA; 3-O-Methylgallate; Benzoyl phosphate; Vanillyl alcohol; 4-Aminobenzenesulfonate; Terephthalate; Parathion; Aminoparathion; Paraoxon; Diethylthiophosphoric acid; Diethylphosphoric acid; Vanillate; 4-Carboxy-4'-sulfoazobenzene; 4-Sulfocatechol; 3-Sulfomuconate; 4-Sulfolactone; Dihydrophloroglucinol; Nitrobenzene; Nitrosobenzene; 2-Hydroxy-1,4-benzoquinone; (R)-Mandelamide; 1,4-Cyclohexanedione; Benzonitrile; Benzamide; Syringic acid; 3-Nitrophenol; 3-Hydroxyaminophenol; Aminohydroquinone; Phenylboronic acid; o-Nitrobenzoate; o-Hydroxylaminobenzoate; Cyclopropanecarboxylate; Cyclopropanecarboxyl-CoA; 3-Hydroxy-5-oxohexanoate; 3-Hydroxy-5-oxohexanoyl-CoA; Thiobenzamide; Thiobenzamide S-oxide; Thiobenzamide S,S-dioxide; 5-Carboxyvanillic acid; 4-Carboxy-2-hydroxy-6-methoxy-6-oxohexa-2,4-dienoate; 5,5'-Dehydrodivanillate; 2,2',3-Trihydroxy-3'-methoxy-5,5'-dicarboxybiphenyl; 4-[2-(5-Carboxy-2-hydroxy-3-methoxyphenyl)-2-oxoethylidene]-2-hydroxy-2-pentenedioate; 4-Aminocatechol

This pathway is Aminobenzoate degradation - Sphingobium sp. SYK-6.
KEGG pathway ssy00627
Class: Metabolism > Xenobiotics biodegradation and metabolism

## Related pathways
  Chlorocyclohexane and chlorobenzene degradation; Benzoate degradation; Tryptophan metabolism
